# Cardiolipin Biosynthesis CL(11:0/a-17:0/21:0/a-21:0) (SMP0186463)

Organism: Homo sapiens
Category: Metabolite Pathway / Metabolic

## Summary
Cardiolipin (CL) is an important component of the inner mitochondrial membrane where it constitutes about 20% of the total lipid composition. It is essential for the optimal function of numerous enzymes that are involved in mitochondrial energy metabolism (Wikipedia). Cardiolipin biosynthesis occurs mainly in the mitochondria, but there also exists an alternative synthesis route for CDP-diacylglycerol that takes place in the endoplasmic reticulum. This second route may supplement this pathway. All membrane-localized enzymes are coloured dark green in the image. First, dihydroxyacetone phosphate (or glycerone phosphate) from glycolysis is used by the cytosolic enzyme glycerol-3-phosphate dehydrogenase [NAD(+)] to synthesize sn-glycerol 3-phosphate. Second, the mitochondrial outer membrane enzyme glycerol-3-phosphate acyltransferase esterifies an acyl-group to the sn-1 position of sn-glycerol 3-phosphate to form 1-acyl-sn-glycerol 3-phosphate (lysophosphatidic acid or LPA). Third, the enzyme 1-acyl-sn-glycerol-3-phosphate acyltransferase converts LPA into phosphatidic acid (PA or 1,2-diacyl-sn-glycerol 3-phosphate) by esterifying an acyl-group to the sn-2 position of the glycerol backbone. PA is then transferred to the inner mitochondrial membrane to continue cardiolipin synthesis. Fourth, magnesium-dependent phosphatidate cytidylyltransferase catalyzes the conversion of PA into CDP-diacylglycerol. Fifth, CDP-diacylglycerol--glycerol-3-phosphate 3-phosphatidyltransferase synthesizes phosphatidylglycerophosphate (PGP). Sixth, phosphatidylglycerophosphatase and protein-tyrosine phosphatase dephosphorylates PGP to form phosphatidylglycerol (PG). Last, cardiolipin synthase catalyzes the synthesis of cardiolipin by transferring a phosphatidyl group from a second CDP-diacylglycerol to PG. It requires a divalent metal cation cofactor.

## References
PMID 16678169, PMID 21173190, PMID 22409430, PMID 16460752, PMID 24549054, PMID 7772607, PMID 14702039, PMID 17974005